Cholesterol metabolism in Staphylococcus sciuri subsp sciuri DSM 20345
Subsystem of AGORA2 Staphylococcus sciuri subsp sciuri DSM 20345, a genome-scale metabolic model of Staphylococcus sciuri subsp sciuri DSM 20345, version 2.01. It holds 5 reactions and 5 genes.

- Dimethylallyl diphosphate + Isopentenyl diphosphate -> Geranyl diphosphate + Diphosphate in the cytosol. Dimethylallyltranstransferase (EC 2.5.1.1), encoded by Staphylococcus_sciuri_subsp_sciuri_DSM_20345__.RAST.CDS.305 and unknown genes.
- Geranyl diphosphate + Isopentenyl diphosphate -> Farnesyl diphosphate + Diphosphate in the cytosol. Geranyltranstransferase (EC 2.5.1.10), encoded by unknown genes and Staphylococcus_sciuri_subsp_sciuri_DSM_20345__.RAST.CDS.305.
- 2 Farnesyl diphosphate -> Dehydrosqualene + 2 Diphosphate in the cytosol. farnesyl-diphosphate:farnesyl-diphosphate farnesyltransferase (4,4-diapophytoene forming), encoded by Staphylococcus_sciuri_subsp_sciuri_DSM_20345__.RAST.CDS.2376.
- Farnesyl diphosphate + Isopentenyl diphosphate -> 2-trans,6-trans,10-trans-geranylgeranyl diphosphate(3-) + Diphosphate in the cytosol. Farnesyltranstransferase (EC 2.5.1.29), encoded by Staphylococcus_sciuri_subsp_sciuri_DSM_20345__.RAST.CDS.358 or Staphylococcus_sciuri_subsp_sciuri_DSM_20345__.RAST.CDS.356.
- Farnesyl diphosphate + Isopentenyl diphosphate -> Diphosphate + trans,trans,cis-Geranylgeranyl diphosphate in the cytosol. Farnesyltranstransferase (Trans, Trans, Cis-Geranylgeranyl Diphosphate-Generating) (EC 2.5.1.-), encoded by Staphylococcus_sciuri_subsp_sciuri_DSM_20345__.RAST.CDS.1559.